One subsystem of 37734.92 (emmamglass/PATHGENN), a genome-scale metabolic model of Enterococcus casseliflavus: 8 reactions and 16 genes.
The model file names no subsystems; reactions are grouped by the subsystem or pathway that their identifiers have in BiGG, VMH, KEGG or MetaCyc, so a group may be only a fragment of its pathway.
Gene identifiers with a prefix, such as aace:A0U92_02460, appear to be sequence matches in KEGG and can belong to other species.

reaction | equation | compartment | EC | gene rule | PMID
Aminomethyltransferase | Glycine + NAD + Tetrahydrofolate <-> CO2 + NADH + NH3 + 5-10-Methylenetetrahydrofolate | cytosol | 1.4.4.2, 1.8.1.4, 2.1.2.10 | aace:A0U92_02460 or ecas:ECBG_02161 or ecas:ECBG_02371 | -
Phosphoglycolate Phosphatase, Glyoxysomal | 2-Phosphoglycolate + H2O -> Glycolate + Phosphate | cytosol | 3.1.3.18 | stc:str0217 or orn:DV701_13055 or ecas:ECBG_00001 or ega:AL523_08675 or ruk:A4V00_10210 | -
Glycolate dehydrogenase (NAD) | NAD + Glycolate <-> Glyoxalate + NADH + H+ | cytosol | 1.1.1.26, 1.1.1.29, 1.1.99.14 | tex:Teth514_1080 or ecas:ECBG_00393 | -
2-Keto-4-Hydroxyglutaric Aldolase | 4-Hydroxy-2-oxoglutarate <-> Pyruvate + Glyoxalate | cytosol | 4.1.3.16, 4.1.3.42 | ega:AL523_11640 or ega:AL523_01440 | -
CAT | 2 H2O2 -> 2 H2O + O2 | cytosol | 1.11.1.21, 1.11.1.6 | rsa:RSal33209_0845 | -
(3R)-3-Hydroxybutanoyl-CoA hydro-lyase | (R)-3-Hydroxybutanoyl-CoA <-> H2O + Crotonyl-CoA | cytosol | 4.2.1.55 | ecas:ECBG_00866 | -
Nad+ Oxidoreductase | NAD + Formate -> NADH + CO2 | cytosol | 1.17.1.9, 1.2.1.2 | tos:Theos_1375 | -
1,2-Ethanediol:Nad+ Oxidoreductase | 1,2-Ethanediol + NAD <-> NADH + H+ + Glycolaldehyde | cytosol | 1.1.1.77 | ecas:ECBG_00211 | -

Genes: aace:A0U92_02460, ecas:ECBG_02161, ecas:ECBG_02371, stc:str0217, orn:DV701_13055, ecas:ECBG_00001, ega:AL523_08675, ruk:A4V00_10210, tex:Teth514_1080, ecas:ECBG_00393, ega:AL523_11640, ega:AL523_01440, rsa:RSal33209_0845, ecas:ECBG_00866, tos:Theos_1375, ecas:ECBG_00211

Subsystem: Glyoxylate and dicarboxylate metabolism